A KEGG organism pathway
Organism: Sulfitobacter mediterraneus (Prokaryotes > Bacteria > Alphaproteobacteria > Sulfitobacter)
Genes are placed on KEGG's reference pathway by orthology. The organism may not use every step.

[Reaction sequence 1]
(1) Acetyl-CoA <=> Acetoacetyl-CoA. 2 Acetyl-CoA <=> CoA + Acetoacetyl-CoA (R00238, EC 2.3.1.16, 2.3.1.9). Catalysed by acetyl-CoA C-acetyltransferase: JNX03_09310, JNX03_09785, JNX03_11625, JNX03_13965, JNX03_14870, JNX03_16425.
(2) Acetoacetyl-CoA <=> (R)-3-Hydroxybutanoyl-CoA. (R)-3-Hydroxybutanoyl-CoA + NADP+ <=> Acetoacetyl-CoA + NADPH + H+ (R01977, EC 1.1.1.36). Catalysed by acetoacetyl-CoA reductase: phbB (JNX03_09790).
(3) (R)-3-Hydroxybutanoyl-CoA <=> Crotonoyl-CoA. (R)-3-Hydroxybutanoyl-CoA <=> Crotonoyl-CoA + H2O (R03027, EC 4.2.1.55). Catalysed by 3-hydroxybutyryl-CoA dehydratase: JNX03_09645.
(4) Crotonoyl-CoA => (2S)-Ethylmalonyl-CoA. (2S)-Ethylmalonyl-CoA + NADP+ <=> Crotonoyl-CoA + CO2 + NADPH + H+ (R09291, EC 1.3.1.85). Catalysed by crotonyl-CoA carboxylase/reductase: ccrA (JNX03_18140).
(5) (2S)-Ethylmalonyl-CoA <=> (2R)-Ethylmalonyl-CoA (R09979, EC 5.1.99.1). Catalysed by methylmalonyl-CoA/ethylmalonyl-CoA epimerase: mce (JNX03_15350).
(6) (2R)-Ethylmalonyl-CoA <=> (2S)-Methylsuccinyl-CoA (R09292, EC 5.4.99.63). Catalysed by ethylmalonyl-CoA mutase: JNX03_18130.
(7) (2S)-Methylsuccinyl-CoA => 2-Methylfumaryl-CoA. (2S)-Methylsuccinyl-CoA + Electron-transferring flavoprotein <=> 2-Methylfumaryl-CoA + Reduced electron-transferring flavoprotein (R09293, EC 1.3.8.12). Catalysed by (2S)-methylsuccinyl-CoA dehydrogenase: JNX03_10970.
(8) 2-Methylfumaryl-CoA <=> L-erythro-3-Methylmalyl-CoA. L-erythro-3-Methylmalyl-CoA <=> 2-Methylfumaryl-CoA + H2O (R05076, EC 4.2.1.148). Catalysed by 2-methylfumaryl-CoA hydratase: JNX03_18035.
(9) L-erythro-3-Methylmalyl-CoA <=> Propanoyl-CoA + Glyoxylate. Propanoyl-CoA + Glyoxylate <=> L-erythro-3-Methylmalyl-CoA (R00934, EC 4.1.3.24). Catalysed by malyl-CoA/(S)-citramalyl-CoA lyase: JNX03_11790.
(10) Glyoxylate <=> L-Malyl-CoA. L-Malyl-CoA <=> Acetyl-CoA + Glyoxylate (R00473, EC 4.1.3.24). Catalysed by malyl-CoA/(S)-citramalyl-CoA lyase: JNX03_11790.
(11) L-Malyl-CoA => (S)-Malate. L-Malyl-CoA + H2O <=> (S)-Malate + CoA (R10612, EC 3.1.2.30). Catalysed by (3S)-malyl-CoA thioesterase: JNX03_18050.
(12) From the product of step 9: Propanoyl-CoA => (S)-Methylmalonyl-CoA. ATP + Propanoyl-CoA + HCO3- <=> ADP + Orthophosphate + (S)-Methylmalonyl-CoA (R01859, EC 6.4.1.3). Catalysed by propionyl-CoA carboxylase alpha subunit: JNX03_07770; propionyl-CoA carboxylase beta subunit: JNX03_07805.
(13) (S)-Methylmalonyl-CoA => (R)-Methylmalonyl-CoA. (R)-Methylmalonyl-CoA <=> (S)-Methylmalonyl-CoA (R02765, EC 5.1.99.1). Catalysed by methylmalonyl-CoA/ethylmalonyl-CoA epimerase: mce.
(14) (R)-Methylmalonyl-CoA <=> Succinyl-CoA (R00833, EC 5.4.99.2). Catalysed by methylmalonyl-CoA mutase: scpA (JNX03_07750).

[Reaction sequence 2]
(1) beta-D-Glucose 6-phosphate => D-Glucono-1,5-lactone 6-phosphate. beta-D-Glucose 6-phosphate + NADP+ <=> D-Glucono-1,5-lactone 6-phosphate + NADPH + H+ (R02736, EC 1.1.1.363, 1.1.1.49). Catalysed by glucose-6-phosphate 1-dehydrogenase: zwf (JNX03_01730), zwf (JNX03_04265). Alternatively: beta-D-Glucose 6-phosphate + NAD+ <=> D-Glucono-1,5-lactone 6-phosphate + NADH + H+ (R10907, EC 1.1.1.363). Catalysed by glucose-6-phosphate 1-dehydrogenase: zwf.
(2) D-Glucono-1,5-lactone 6-phosphate => 6-Phospho-D-gluconate. D-Glucono-1,5-lactone 6-phosphate + H2O <=> 6-Phospho-D-gluconate (R02035, EC 3.1.1.31). Catalysed by 6-phosphogluconolactonase: pgl (JNX03_04270).
(3) 6-Phospho-D-gluconate => D-Ribulose 5-phosphate. 6-Phospho-D-gluconate + NADP+ <=> D-Ribulose 5-phosphate + CO2 + NADPH + H+ (R01528, EC 1.1.1.44). Catalysed by 6-phosphogluconate dehydrogenase: gndA (JNX03_08870). Alternatively: 6-Phospho-D-gluconate + NAD+ <=> D-Ribulose 5-phosphate + CO2 + NADH + H+ (R10221, EC 1.1.1.343). Catalysed by 6-phosphogluconate dehydrogenase: gndA.
(4) D-Ribulose 5-phosphate <=> D-Xylulose 5-phosphate (R01529, EC 5.1.3.1). Catalysed by ribulose-phosphate 3-epimerase: JNX03_16455.
(5) From the product of step 3: D-Ribulose 5-phosphate <=> D-Ribose 5-phosphate. D-Ribose 5-phosphate <=> D-Ribulose 5-phosphate (R01056, EC 5.3.1.6). Catalysed by ribose 5-phosphate isomerase A: rpiA (JNX03_06985); ribose 5-phosphate isomerase B: rpiB (JNX03_01895).
(6) D-Ribose 5-phosphate + D-Xylulose 5-phosphate <=> Sedoheptulose 7-phosphate + D-Glyceraldehyde 3-phosphate. Sedoheptulose 7-phosphate + D-Glyceraldehyde 3-phosphate <=> D-Ribose 5-phosphate + D-Xylulose 5-phosphate (R01641, EC 2.2.1.1). Catalysed by transketolase: tkt (JNX03_03120), JNX03_16880, JNX03_16885.
(7) Sedoheptulose 7-phosphate + D-Glyceraldehyde 3-phosphate <=> D-Erythrose 4-phosphate + D-Fructose 6-phosphate (R08575, EC 2.2.1.2). Catalysed by transaldolase: fsa (JNX03_00130).
(8) D-Erythrose 4-phosphate + D-Xylulose 5-phosphate <=> D-Fructose 6-phosphate + D-Glyceraldehyde 3-phosphate. D-Fructose 6-phosphate + D-Glyceraldehyde 3-phosphate <=> D-Erythrose 4-phosphate + D-Xylulose 5-phosphate (R01067, EC 2.2.1.1). Catalysed by transketolase: tkt, JNX03_16880, JNX03_16885.
(9) D-Fructose 6-phosphate <=> alpha-D-Glucose 6-phosphate. alpha-D-Glucose 6-phosphate <=> D-Fructose 6-phosphate (R13199, EC 5.3.1.9). Catalysed by glucose-6-phosphate isomerase: pgi (JNX03_04275).
(10) alpha-D-Glucose 6-phosphate <=> beta-D-Glucose 6-phosphate (R02739, EC 5.3.1.9). Catalysed by glucose-6-phosphate isomerase: pgi.

[Reaction sequence 3]
(1) Acetyl-CoA + Oxaloacetate <=> Citrate. Citrate + CoA <=> Acetyl-CoA + H2O + Oxaloacetate (R00351, EC 2.3.3.1). Catalysed by citrate synthase: gltA (JNX03_05815).
(2) Citrate => Isocitrate. Citrate <=> cis-Aconitate + H2O (R01325, EC 4.2.1.3). Catalysed by aconitate hydratase A / 2-methylisocitrate dehydratase: acnA (JNX03_01990). Then: Isocitrate <=> cis-Aconitate + H2O (R01900, EC 4.2.1.3). Catalysed by aconitate hydratase A / 2-methylisocitrate dehydratase: acnA. Alternatively: Citrate <=> Isocitrate (R01324, EC 4.2.1.3). Catalysed by aconitate hydratase A / 2-methylisocitrate dehydratase: acnA.
(3) Isocitrate => 2-Oxoglutarate. Isocitrate + NADP+ <=> Oxalosuccinate + NADPH + H+ (R01899, EC 1.1.1.42). Catalysed by isocitrate dehydrogenase: JNX03_04415, JNX03_08875. Then: Oxalosuccinate <=> 2-Oxoglutarate + CO2 (R00268, EC 1.1.1.42). Catalysed by isocitrate dehydrogenase: JNX03_04415, JNX03_08875. Alternatively: Isocitrate + NADP+ <=> 2-Oxoglutarate + CO2 + NADPH + H+ (R00267, EC 1.1.1.42). Catalysed by isocitrate dehydrogenase: JNX03_04415, JNX03_08875.
(4) 2-Oxoglutarate + Enzyme N6-(lipoyl)lysine => [Dihydrolipoyllysine-residue succinyltransferase] S-succinyldihydrolipoyllysine. 2-Oxoglutarate + Thiamin diphosphate <=> 3-Carboxy-1-hydroxypropyl-ThPP + CO2 (R00621, EC 1.2.4.2). Catalysed by 2-oxoglutarate dehydrogenase E1 component: JNX03_18010. Then: 3-Carboxy-1-hydroxypropyl-ThPP + Enzyme N6-(lipoyl)lysine <=> [Dihydrolipoyllysine-residue succinyltransferase] S-succinyldihydrolipoyllysine + Thiamin diphosphate (R03316, EC 1.2.4.2). Catalysed by 2-oxoglutarate dehydrogenase E1 component: JNX03_18010. Alternatively: 2-Oxoglutarate + Enzyme N6-(lipoyl)lysine <=> [Dihydrolipoyllysine-residue succinyltransferase] S-succinyldihydrolipoyllysine + CO2 (R01700, EC 1.2.4.2). Catalysed by 2-oxoglutarate dehydrogenase E1 component: JNX03_18010.
(5) [Dihydrolipoyllysine-residue succinyltransferase] S-succinyldihydrolipoyllysine => Succinyl-CoA + Enzyme N6-(dihydrolipoyl)lysine. Succinyl-CoA + Enzyme N6-(dihydrolipoyl)lysine <=> CoA + [Dihydrolipoyllysine-residue succinyltransferase] S-succinyldihydrolipoyllysine (R02570, EC 2.3.1.61). Catalysed by 2-oxoglutarate dehydrogenase E2 component (dihydrolipoamide succinyltransferase): odhB (JNX03_18005).
(6) Enzyme N6-(dihydrolipoyl)lysine => Enzyme N6-(lipoyl)lysine. Enzyme N6-(dihydrolipoyl)lysine + NAD+ <=> Enzyme N6-(lipoyl)lysine + NADH + H+ (R07618, EC 1.8.1.4). Catalysed by dihydrolipoyl dehydrogenase: lpdA (JNX03_03045), lpdA (JNX03_17985).
(7) Succinyl-CoA <=> Succinate. ATP + Succinate + CoA <=> ADP + Orthophosphate + Succinyl-CoA (R00405, EC 6.2.1.5). Catalysed by succinyl-CoA synthetase alpha subunit: sucD (JNX03_18015); succinyl-CoA synthetase beta subunit: sucC (JNX03_18030).
(8) Succinate <=> Fumarate. Quinone + Succinate <=> Hydroquinone + Fumarate (R02164, EC 1.3.5.1). Catalysed by succinate dehydrogenase flavoprotein subunit: JNX03_18090; succinate dehydrogenase iron-sulfur subunit: JNX03_18100; succinate dehydrogenase cytochrome b subunit: sdhC (JNX03_18080); succinate dehydrogenase membrane anchor subunit: sdhD (JNX03_18085).
(9) Fumarate <=> (S)-Malate. (S)-Malate <=> Fumarate + H2O (R01082, EC 4.2.1.2). Catalysed by fumarate hydratase, class II: fumC (JNX03_05100).
(10) (S)-Malate <=> Oxaloacetate. (S)-Malate + NAD+ <=> Oxaloacetate + NADH + H+ (R00342, EC 1.1.1.37). Catalysed by malate dehydrogenase: mdh (JNX03_18070).

[Reaction sequence 4]
(1) Glycerone phosphate <=> D-Glyceraldehyde 3-phosphate. D-Glyceraldehyde 3-phosphate <=> Glycerone phosphate (R01015, EC 5.3.1.1). Catalysed by triosephosphate isomerase (TIM): JNX03_03285.
(2) D-Glyceraldehyde 3-phosphate <=> 3-Phospho-D-glyceroyl phosphate. D-Glyceraldehyde 3-phosphate + Orthophosphate + NAD+ <=> 3-Phospho-D-glyceroyl phosphate + NADH + H+ (R01061, EC 1.2.1.12). Catalysed by glyceraldehyde 3-phosphate dehydrogenase (phosphorylating): gap (JNX03_03100), gap (JNX03_03110), gap (JNX03_17905).
(3) 3-Phospho-D-glyceroyl phosphate <=> 3-Phospho-D-glycerate. ATP + 3-Phospho-D-glycerate <=> ADP + 3-Phospho-D-glyceroyl phosphate (R01512, EC 2.7.2.3). Catalysed by phosphoglycerate kinase: JNX03_02970.
(4) 3-Phospho-D-glycerate <=> 2-Phospho-D-glycerate. 2-Phospho-D-glycerate <=> 3-Phospho-D-glycerate (R01518, EC 5.4.2.12). Catalysed by 2,3-bisphosphoglycerate-independent phosphoglycerate mutase: JNX03_14435.
(5) 2-Phospho-D-glycerate <=> Phosphoenolpyruvate. 2-Phospho-D-glycerate <=> Phosphoenolpyruvate + H2O (R00658, EC 4.2.1.11). Catalysed by enolase 1/2/3: eno (JNX03_05470), eno (JNX03_16995).
(6) Phosphoenolpyruvate => Pyruvate. ATP + Pyruvate <=> ADP + Phosphoenolpyruvate (R00200, EC 2.7.1.40). Catalysed by pyruvate kinase: pyk (JNX03_11745).

[Reaction sequence 5]
(1) beta-D-Glucose 6-phosphate => D-Glucono-1,5-lactone 6-phosphate. Reaction R02736 (zwf), as in step 1 of reaction sequence 2.
(2) D-Glucono-1,5-lactone 6-phosphate => 6-Phospho-D-gluconate. Reaction R02035 (pgl), as in step 2 of reaction sequence 2.
(3) 6-Phospho-D-gluconate => 2-Dehydro-3-deoxy-6-phospho-D-gluconate. 6-Phospho-D-gluconate <=> 2-Dehydro-3-deoxy-6-phospho-D-gluconate + H2O (R02036, EC 4.2.1.12). Catalysed by phosphogluconate dehydratase: JNX03_01735.
(4) 2-Dehydro-3-deoxy-6-phospho-D-gluconate <=> D-Glyceraldehyde 3-phosphate + Pyruvate (R05605, EC 4.1.2.14). Catalysed by 2-dehydro-3-deoxyphosphogluconate aldolase / (4S)-4-hydroxy-2-oxoglutarate aldolase: eda (JNX03_01740).

[Reaction sequence 6]
(1) Glycine + Lipoylprotein <=> [Protein]-S8-aminomethyldihydrolipoyllysine + CO2 (R03425, EC 1.4.4.2). Catalysed by glycine cleavage system P protein (glycine dehydrogenase): gcvP (JNX03_15605).
(2) [Protein]-S8-aminomethyldihydrolipoyllysine + Tetrahydrofolate <=> Dihydrolipoylprotein + 5,10-Methylenetetrahydrofolate + Ammonia (R04125, EC 2.1.2.10). Catalysed by glycine cleavage system T protein (aminomethyltransferase): gcvT (JNX03_15595).
(3) Dihydrolipoylprotein => Lipoylprotein. Dihydrolipoylprotein + NAD+ <=> Lipoylprotein + NADH + H+ (R03815, EC 1.8.1.4). Catalysed by dihydrolipoyl dehydrogenase: lpdA.
(4) From the substrate of step 2: Glycine + Tetrahydrofolate => Ammonia + 5,10-Methylenetetrahydrofolate. Glycine + Tetrahydrofolate + NAD+ <=> 5,10-Methylenetetrahydrofolate + Ammonia + CO2 + NADH + H+ (R01221, EC 1.4.1.27). Catalysed by glycine cleavage system P protein (glycine dehydrogenase): gcvP; dihydrolipoyl dehydrogenase: lpdA; glycine cleavage system T protein (aminomethyltransferase): gcvT; glycine cleavage system H protein: gcvH (JNX03_15600).

[Reaction sequence 7]
(1) 3-Phospho-D-glycerate => 3-Phosphonooxypyruvate. 3-Phospho-D-glycerate + NAD+ <=> 3-Phosphonooxypyruvate + NADH + H+ (R01513, EC 1.1.1.95). Catalysed by D-3-phosphoglycerate dehydrogenase / 2-oxoglutarate reductase: JNX03_14010.
(2) 3-Phosphonooxypyruvate => O-Phospho-L-serine. O-Phospho-L-serine + 2-Oxoglutarate <=> 3-Phosphonooxypyruvate + L-Glutamate (R04173, EC 2.6.1.52). Catalysed by phosphoserine aminotransferase: JNX03_14015.
(3) O-Phospho-L-serine => L-Serine. O-Phospho-L-serine + H2O <=> L-Serine + Orthophosphate (R00582, EC 3.1.3.3). Catalysed by phosphoserine phosphatase: serB (JNX03_14020).

[Reaction sequence 8]
(1) L-Serine => O-Acetyl-L-serine. L-Serine + Acetyl-CoA <=> O-Acetyl-L-serine + CoA (R00586, EC 2.3.1.30). Catalysed by serine O-acetyltransferase: cysE (JNX03_02945).
(2) O-Acetyl-L-serine + Hydrogen sulfide => L-Cysteine. O-Acetyl-L-serine + Hydrogen sulfide <=> L-Cysteine + Acetate (R00897, EC 2.5.1.47). Catalysed by cysteine synthase: JNX03_05005, JNX03_13980.

[Reaction sequence 9]
(1) (S)-Malate <=> Pyruvate + CO2. (S)-Malate + NADP+ <=> Pyruvate + CO2 + NADPH + H+ (R00216, EC 1.1.1.40). Catalysed by malate dehydrogenase (oxaloacetate-decarboxylating)(NADP+): JNX03_09385, JNX03_13405.
(2) Pyruvate => Phosphoenolpyruvate. ATP + Pyruvate + Orthophosphate <=> AMP + Phosphoenolpyruvate + Diphosphate (R00206, EC 2.7.9.1). Catalysed by pyruvate, orthophosphate dikinase: JNX03_06825.

[Reaction sequence 10 (genes listed for only part of it)]
(1) Acetyl-CoA => Malonyl-CoA. ATP + Acetyl-CoA + HCO3- <=> ADP + Orthophosphate + Malonyl-CoA (R00742, EC 6.4.1.2). Catalysed by acetyl-CoA carboxylase, biotin carboxylase subunit: accC (JNX03_02690); acetyl-CoA carboxylase carboxyl transferase subunit alpha: JNX03_11805; acetyl-CoA carboxylase biotin carboxyl carrier protein: accB (JNX03_02695).
(2) Malonyl-CoA => 3-Oxopropanoate. Reaction R00740. No gene is listed for this step.
(3) 3-Oxopropanoate => 3-Hydroxypropanoate. Reaction R09289. No gene is listed for this step.
(4) 3-Hydroxypropanoate => 3-Hydroxypropionyl-CoA. Reaction R09286. No gene is listed for this step.
(5) 3-Hydroxypropionyl-CoA => Propenoyl-CoA. 3-Hydroxypropionyl-CoA <=> Propenoyl-CoA + H2O (R03045, EC 4.2.1.17). Catalysed by 3-hydroxyacyl-CoA dehydrogenase / enoyl-CoA hydratase / 3-hydroxybutyryl-CoA epimerase: JNX03_09315.
(6) Propenoyl-CoA => Propanoyl-CoA. Reaction R00919. No gene is listed for this step.
(7) Propanoyl-CoA => (S)-Methylmalonyl-CoA. Reaction R01859 (JNX03_07770, JNX03_07805), as in step 12 of reaction sequence 1.
(8) (S)-Methylmalonyl-CoA => (R)-Methylmalonyl-CoA. Reaction R02765 (mce), as in step 13 of reaction sequence 1.
(9) (R)-Methylmalonyl-CoA => Succinyl-CoA. Reaction R00833 (scpA), as in step 14 of reaction sequence 1.
(10) Succinyl-CoA <=> Succinate. Reaction R00406. No gene is listed for this step.
(11) Succinate <=> Fumarate. Reaction R02164 (JNX03_18090, JNX03_18100, sdhC, sdhD), as in step 8 of reaction sequence 3.
(12) Fumarate <=> (S)-Malate. Reaction R01082 (fumC), as in step 9 of reaction sequence 3.
(13) (S)-Malate <=> L-Malyl-CoA. Reaction R00406. No gene is listed for this step.
(14) L-Malyl-CoA <=> Acetyl-CoA + Glyoxylate. Reaction R00473 (JNX03_11790), as in step 10 of reaction sequence 1.
(15) From the product of step 6: Propanoyl-CoA <=> L-erythro-3-Methylmalyl-CoA. Reaction R00934 (JNX03_11790), as in step 9 of reaction sequence 1.
(16) L-erythro-3-Methylmalyl-CoA <=> 2-Methylfumaryl-CoA. Reaction R05076 (JNX03_18035), as in step 8 of reaction sequence 1.
(17) 2-Methylfumaryl-CoA => 3-Methylfumaryl-CoA. Reaction R09283. No gene is listed for this step.
(18) 3-Methylfumaryl-CoA => (3S)-Citramalyl-CoA. 3-Methylfumaryl-CoA + H2O <=> (3S)-Citramalyl-CoA (R09282, EC 4.2.1.153). Catalysed by 3-methylfumaryl-CoA hydratase: JNX03_11990.
(19) (3S)-Citramalyl-CoA <=> Acetyl-CoA + Pyruvate (R00237, EC 4.1.3.25). Catalysed by malyl-CoA/(S)-citramalyl-CoA lyase: JNX03_11790.

[Reaction sequence 11 (genes listed for only part of it)]
(1) CO2 + D-Ribulose 1,5-bisphosphate => 3-Phospho-D-glycerate. Reaction R00024. No gene is listed for this step.
(2) 3-Phospho-D-glycerate <=> 3-Phospho-D-glyceroyl phosphate. Reaction R01512 (JNX03_02970), as in step 3 of reaction sequence 4.
(3) 3-Phospho-D-glyceroyl phosphate <=> D-Glyceraldehyde 3-phosphate. Reaction R01061 (gap), as in step 2 of reaction sequence 4.
(4) D-Glyceraldehyde 3-phosphate <=> Glycerone phosphate. Reaction R01015 (JNX03_03285), as in step 1 of reaction sequence 4.
(5) D-Glyceraldehyde 3-phosphate + Glycerone phosphate <=> D-Fructose 1,6-bisphosphate. D-Fructose 1,6-bisphosphate <=> Glycerone phosphate + D-Glyceraldehyde 3-phosphate (R01068, EC 4.1.2.13). Catalysed by fructose-bisphosphate aldolase, class I: JNX03_05115.
(6) D-Fructose 1,6-bisphosphate => D-Fructose 6-phosphate. D-Fructose 1,6-bisphosphate + H2O <=> D-Fructose 6-phosphate + Orthophosphate (R00762, EC 3.1.3.11). Catalysed by fructose-1,6-bisphosphatase II / sedoheptulose-1,7-bisphosphatase: glpX (JNX03_07130).
(7) D-Fructose 6-phosphate + D-Glyceraldehyde 3-phosphate <=> D-Erythrose 4-phosphate + D-Xylulose 5-phosphate. Reaction R01067 (tkt, JNX03_16880, JNX03_16885), as in step 8 of reaction sequence 2.
(8) D-Erythrose 4-phosphate + Glycerone phosphate => Sedoheptulose 1,7-bisphosphate. Sedoheptulose 1,7-bisphosphate <=> Glycerone phosphate + D-Erythrose 4-phosphate (R01829, EC 4.1.2.13). Catalysed by fructose-bisphosphate aldolase, class I: JNX03_05115.
(9) From the product of step 7: D-Erythrose 4-phosphate + D-Fructose 6-phosphate <=> Sedoheptulose 7-phosphate + D-Glyceraldehyde 3-phosphate. Reaction R08575 (fsa), as in step 7 of reaction sequence 2.
(10) From the product of step 8: Sedoheptulose 1,7-bisphosphate => Sedoheptulose 7-phosphate. Sedoheptulose 1,7-bisphosphate + H2O <=> Sedoheptulose 7-phosphate + Orthophosphate (R01845, EC 3.1.3.11, 3.1.3.37). Catalysed by fructose-1,6-bisphosphatase II / sedoheptulose-1,7-bisphosphatase: glpX.
(11) Sedoheptulose 7-phosphate + D-Glyceraldehyde 3-phosphate <=> D-Ribose 5-phosphate + D-Xylulose 5-phosphate. Reaction R01641 (tkt, JNX03_16880, JNX03_16885), as in step 6 of reaction sequence 2.
(12) D-Ribose 5-phosphate <=> D-Ribulose 5-phosphate. Reaction R01056 (rpiA, rpiB), as in step 5 of reaction sequence 2.
(13) From the product of step 11: D-Xylulose 5-phosphate <=> D-Ribulose 5-phosphate. Reaction R01529 (JNX03_16455), as in step 4 of reaction sequence 2.
(14) D-Ribulose 5-phosphate => D-Ribulose 1,5-bisphosphate. Reaction R01523. No gene is listed for this step.

[Reaction sequence 12 (genes listed for only part of it)]
(1) Glycine => L-Serine. 5,10-Methylenetetrahydrofolate + Glycine + H2O <=> Tetrahydrofolate + L-Serine (R00945, EC 2.1.2.1). Catalysed by glycine hydroxymethyltransferase: JNX03_04775, JNX03_09405.
(2) L-Serine => Hydroxypyruvate. L-Serine + Glyoxylate <=> Hydroxypyruvate + Glycine (R00588, EC 2.6.1.45). Catalysed by alanine-glyoxylate transaminase / serine-glyoxylate transaminase / serine-pyruvate transaminase: JNX03_00875.
(3) Hydroxypyruvate => D-Glycerate. Reaction R01388. No gene is listed for this step.
(4) D-Glycerate => 2-Phospho-D-glycerate. D-Glycerate + ATP <=> 2-Phospho-D-glycerate + ADP (R08572, EC 2.7.1.165). Catalysed by glycerate 2-kinase: JNX03_08570, JNX03_16490.
(5) 2-Phospho-D-glycerate <=> Phosphoenolpyruvate. Reaction R00658 (eno), as in step 5 of reaction sequence 4.
(6) Phosphoenolpyruvate => Oxaloacetate. Reaction R00345. No gene is listed for this step.
(7) Oxaloacetate <=> (S)-Malate. Reaction R00342 (mdh), as in step 10 of reaction sequence 3.
(8) (S)-Malate => L-Malyl-CoA. Reaction R01256. No gene is listed for this step.
(9) L-Malyl-CoA <=> Glyoxylate. Reaction R00473 (JNX03_11790), as in step 10 of reaction sequence 1.
(10) Glyoxylate => Glycine. Reaction R00588 (JNX03_00875), as in step 2 of reaction sequence 12.

[Further reactions]
* Crotonoyl-CoA <=> (S)-3-Hydroxybutanoyl-CoA. (S)-3-Hydroxybutanoyl-CoA <=> Crotonoyl-CoA + H2O (R03026, EC 4.2.1.150, 4.2.1.17). Catalysed by short-chain-enoyl-CoA hydratase: JNX03_13945; 3-hydroxyacyl-CoA dehydrogenase / enoyl-CoA hydratase / 3-hydroxybutyryl-CoA epimerase: JNX03_09315.
* (S)-3-Hydroxybutanoyl-CoA <=> Acetoacetyl-CoA. (S)-3-Hydroxybutanoyl-CoA + NAD+ <=> Acetoacetyl-CoA + NADH + H+ (R01975, EC 1.1.1.35). Catalysed by 3-hydroxyacyl-CoA dehydrogenase / enoyl-CoA hydratase / 3-hydroxybutyryl-CoA epimerase: JNX03_09315; 3-hydroxyacyl-CoA dehydrogenase: JNX03_16420, JNX03_19640.
* Pyruvate => Oxaloacetate. ATP + Pyruvate + HCO3- <=> ADP + Orthophosphate + Oxaloacetate (R00344, EC 6.4.1.1). Catalysed by pyruvate carboxylase: JNX03_06700.
* Glyoxylate + L-Glutamate => 2-Oxoglutarate + Glycine. Glycine + 2-Oxoglutarate <=> Glyoxylate + L-Glutamate (R00372, EC 2.6.1.44). Catalysed by alanine-glyoxylate transaminase / serine-glyoxylate transaminase / serine-pyruvate transaminase: JNX03_00875.
* Glyoxylate => Glycine. L-Alanine + Glyoxylate <=> Pyruvate + Glycine (R00369, EC 2.6.1.44). Catalysed by alanine-glyoxylate transaminase / serine-glyoxylate transaminase / serine-pyruvate transaminase: JNX03_00875.
* Acetyl phosphate <=> Acetyl-CoA. Acetyl-CoA + Orthophosphate <=> CoA + Acetyl phosphate (R00230, EC 2.3.1.8). Catalysed by phosphate acetyltransferase: pta (JNX03_11935).
* Acetate => Acetyl-CoA. ATP + Acetate + CoA <=> AMP + Diphosphate + Acetyl-CoA (R00235, EC 6.2.1.1). Catalysed by acetyl-CoA synthetase: acs (JNX03_01770), JNX03_06270, acs (JNX03_17135).
* Formate + Tetrahydrofolate => 10-Formyltetrahydrofolate. Tetrahydrofolate + Formate + ATP <=> ADP + Orthophosphate + 10-Formyltetrahydrofolate (R00943, EC 6.3.4.3). Catalysed by formate--tetrahydrofolate ligase: JNX03_00235.
* 10-Formyltetrahydrofolate => 5,10-Methenyltetrahydrofolate. 5,10-Methenyltetrahydrofolate + H2O <=> 10-Formyltetrahydrofolate + H+ (R01655, EC 3.5.4.9). Catalysed by methylenetetrahydrofolate dehydrogenase (NADP+) / methenyltetrahydrofolate cyclohydrolase: JNX03_00240, folD (JNX03_00245).
* 5,10-Methenyltetrahydrofolate => 5,10-Methylenetetrahydrofolate. 5,10-Methylenetetrahydrofolate + NADP+ <=> 5,10-Methenyltetrahydrofolate + NADPH (R01220, EC 1.5.1.5). Catalysed by methylenetetrahydrofolate dehydrogenase (NADP+) / methenyltetrahydrofolate cyclohydrolase: JNX03_00240, folD.
* 5,10-Methylenetetrahydrofolate => 5-Methyltetrahydrofolate. 5-Methyltetrahydrofolate + NAD+ <=> 5,10-Methylenetetrahydrofolate + NADH + H+ (R07168, EC 1.5.1.54). Catalysed by methylenetetrahydrofolate reductase (NADH): metF (JNX03_00920), JNX03_04920.
* 3-Oxopropanoate => Acetyl-CoA. 3-Oxopropanoate + CoA + NAD+ <=> Acetyl-CoA + CO2 + NADH + H+ (R00705, EC 1.2.1.18, 1.2.1.27). Catalysed by malonate-semialdehyde dehydrogenase (acetylating) / methylmalonate-semialdehyde dehydrogenase: JNX03_03080.
* 3-Oxopropanoate => Acetyl-CoA. 3-Oxopropanoate + CoA + NADP+ <=> Acetyl-CoA + CO2 + NADPH + H+ (R00706, EC 1.2.1.18). Catalysed by malonate-semialdehyde dehydrogenase (acetylating) / methylmalonate-semialdehyde dehydrogenase: JNX03_03080.
* Trimethylamine => 2-(Methylthio)ethanesulfonate. Trimethylamine + Coenzyme M <=> 2-(Methylthio)ethanesulfonate + Dimethylamine (R09124, EC 2.1.1.250). Catalysed by trimethylamine---corrinoid protein Co-methyltransferase: JNX03_02565, JNX03_03980, JNX03_05675, JNX03_07275, JNX03_12585.
* Oxaloacetate => Phosphoenolpyruvate. ATP + Oxaloacetate <=> ADP + Phosphoenolpyruvate + CO2 (R00341, EC 4.1.1.49). Catalysed by phosphoenolpyruvate carboxykinase (ATP): JNX03_10945.
* D-Ribose 5-phosphate <=> 5-Phospho-alpha-D-ribose 1-diphosphate. ATP + D-Ribose 5-phosphate <=> AMP + 5-Phospho-alpha-D-ribose 1-diphosphate (R01049, EC 2.7.6.1). Catalysed by ribose-phosphate pyrophosphokinase: JNX03_09675.
* 2-Oxoglutarate <=> L-Glutamate. L-Glutamate + NADP+ + H2O <=> 2-Oxoglutarate + Ammonia + NADPH + H+ (R00248, EC 1.4.1.3). Catalysed by glutamate dehydrogenase (NAD(P)+): JNX03_01230.
* (Z)-But-2-ene-1,2,3-tricarboxylate <=> (2S,3R)-3-Hydroxybutane-1,2,3-tricarboxylate. (2S,3R)-3-Hydroxybutane-1,2,3-tricarboxylate <=> (Z)-But-2-ene-1,2,3-tricarboxylate + H2O (R04425, EC 4.2.1.99). Catalysed by aconitate hydratase A / 2-methylisocitrate dehydratase: acnA.
* (S)-Malate <=> Acetyl-CoA + Glyoxylate. (S)-Malate + CoA <=> Acetyl-CoA + H2O + Glyoxylate (R00472, EC 2.3.3.9). Catalysed by malate synthase: JNX03_06425.
* Pyruvate => Acetyl-CoA. Pyruvate + CoA + NAD+ <=> Acetyl-CoA + CO2 + NADH + H+ (R00209, EC 1.2.1.104). Catalysed by pyruvate dehydrogenase E1 component subunit alpha: pdhA (JNX03_02960); pyruvate dehydrogenase E1 component subunit beta: JNX03_02955; pyruvate dehydrogenase E1 component: JNX03_19605; dihydrolipoyl dehydrogenase: lpdA; pyruvate dehydrogenase E2 component (dihydrolipoyllysine-residue acetyltransferase): JNX03_02950.
* (S)-3-Hydroxybutanoyl-CoA <=> Acetoacetyl-CoA. (S)-3-Hydroxybutanoyl-CoA + NADP+ <=> Acetoacetyl-CoA + NADPH + H+ (R01976, EC 1.1.1.157). Catalysed by 3-hydroxybutyryl-CoA dehydrogenase: JNX03_10905.
* 2-Oxoglutarate => Succinyl-CoA. 2-Oxoglutarate + CoA + NAD+ <=> Succinyl-CoA + CO2 + NADH + H+ (R08549, EC 1.2.1.105). Catalysed by 2-oxoglutarate dehydrogenase E1 component: JNX03_18010; dihydrolipoyl dehydrogenase: lpdA; 2-oxoglutarate dehydrogenase E2 component (dihydrolipoamide succinyltransferase): odhB.
* alpha-D-Glucose 6-phosphate <=> beta-D-Fructose 6-phosphate (R02740, EC 5.3.1.9). Catalysed by glucose-6-phosphate isomerase: pgi.
* L-Serine => Ammonia + Pyruvate. L-Serine <=> Pyruvate + Ammonia (R00220, EC 4.3.1.17, 4.3.1.19). Catalysed by L-serine dehydratase: JNX03_06995; threonine dehydratase: JNX03_02130, JNX03_09155, ilvA (JNX03_13375), JNX03_13785, JNX03_14070.
* Formate => CO2. Formate + NAD+ <=> H+ + CO2 + NADH (R00519, EC 1.17.1.9). Catalysed by formate dehydrogenase major subunit: JNX03_10250, fdhF (JNX03_15120); formate dehydrogenase iron-sulfur subunit: JNX03_10245; formate dehydrogenase subunit gamma: JNX03_10240; formate dehydrogenase beta subunit: JNX03_06910.
* Formaldehyde => Formate. S-Formylglutathione + H2O <=> Formate + Glutathione (R00527, EC 3.1.2.12). Catalysed by S-formylglutathione hydrolase: fghA (JNX03_14535).
* Formaldehyde => Formate. S-(Hydroxymethyl)glutathione + NAD+ <=> S-Formylglutathione + NADH + H+ (R06983, EC 1.1.1.284). Catalysed by S-(hydroxymethyl)glutathione dehydrogenase / alcohol dehydrogenase: JNX03_12605.

The pathway described above: Carbon metabolism - Sulfitobacter mediterraneus
KEGG pathway smed01200
Class: Pathway map

[Modules complete in this genome]
* Serine biosynthesis, glycerate-3P => serine (M00020)
* Cysteine biosynthesis, serine => cysteine (M00021)
* Citrate cycle, first carbon oxidation, oxaloacetate => 2-oxoglutarate (M00010)
* Citrate cycle, second carbon oxidation, 2-oxoglutarate => oxaloacetate (M00011)
* Glycolysis, core module involving three-carbon compounds (M00002)
* Pentose phosphate pathway (Pentose phosphate cycle) (M00004)
* PRPP biosynthesis, ribose-5P => PRPP (M00005)
* Pentose phosphate pathway, oxidative phase, glucose-6P => ribulose-5P (M00006)
* Pentose phosphate pathway, non-oxidative phase, fructose-6P => ribose-5P (M00007)
* Entner-Doudoroff pathway, glucose-6P => glyceraldehyde-3P + pyruvate (M00008)
* Citrate cycle (TCA cycle, Krebs cycle) (M00009)
* Ethylmalonyl pathway (M00373)
* Propanoyl-CoA metabolism, propanoyl-CoA => succinyl-CoA (M00741)
* Glycine cleavage system (M00621)
* Pyruvate oxidation, pyruvate => acetyl-CoA (M00307)
* CAM (Crassulacean acid metabolism), light (M00169)
